One subsystem of AGORA2 Salmonella enterica subsp enterica serovar Enteritidis str 8b 1, a genome-scale metabolic model of Salmonella enterica subsp enterica serovar Enteritidis str 8b 1, version 2.01: 22 reactions and 25 genes.

reaction | equation | compartment | EC | gene rule | PMID
2-oxodipate:lipoamide 2-oxidoreductase(decarboxylating and acceptor-succinylating) | 2-oxoadipate(2-) + Coenzyme A + Nicotinamide adenine dinucleotide => Carbon dioxide + glutaryl-CoA(5-) + Nicotinamide adenine dinucleotide - reduced | cytosol | - | WP_000972965.1 | -
Lysine biosynthesis AAA pathway 2/AcetylCoA to Lysine | N2-Acetyl-L-aminoadipyl-delta-phosphate + Nicotinamide adenine dinucleotide phosphate - reduced => N2-Acetyl-L-aminoadipate semialdehyde + Nicotinamide adenine dinucleotide phosphate + hydrogenphosphate | cytosol | - | SEEE8B1_RS29240 or WP_000799940.1 or WP_001289141.1 | -
N2-(D-1-carboxylethyl)-L-lysine:NADP+ oxidoreductase (L-lysine-forming) | Water + Lysopine + Nicotinamide adenine dinucleotide phosphate <=> proton + L-lysine + Nicotinamide adenine dinucleotide phosphate - reduced + Pyruvate | cytosol | - | WP_000412192.1 or SEEE8B1_RS30560 | -
Lysine 2,3-aminomutase (EC 5.4.3.2) | L-lysine <=> (3S)-3,6-Diaminohexanoate | cytosol | 5.4.3.2 | SEEE8B1_RS26345 | -
lysine decarboxylase | proton + L-lysine => 1,5-Diaminopentane + Carbon dioxide | cytosol | 4.1.1.18 | (WP_001278580.1 or WP_000978691.1) or SEEE8B1_RS27625 or SEEE8B1_RS39255 | -
Cadaverine aminotranferase | 1,5-Diaminopentane + 2-Oxoglutarate => L-glutamate + Water + proton + Piperideine | cytosol | - | - | -
5-aminopentanoate:2-oxoglutarate aminotransferase | 5-Aminopentanoate + 2-Oxoglutarate <=> L-glutamate + 5-Oxopentanoate | cytosol | 2.6.1.48 | - | -
succinyldiaminopimelate transaminase | 2-Oxoglutarate + N-Succinyl-LL-2,6-diaminoheptanedioate <=> L-glutamate + N-Succinyl-2-L-amino-6-oxoheptanedioate | cytosol | 2.6.1.17 | 930769.3.957_8.peg | -
glutarate-semialdehyde:NAD+ oxidoreductase | Water + Nicotinamide adenine dinucleotide + 5-Oxopentanoate <=> Glutarate + 2 proton + Nicotinamide adenine dinucleotide - reduced | cytosol | 1.2.1.20 | - | -
glutaryl-CoA synthetase | ATP + Coenzyme A + Glutarate => ADP + glutaryl-CoA(5-) + hydrogenphosphate | cytosol | 6.2.1.6 | - | -
Piperideine dehydrogenase | 2 Water + Nicotinamide adenine dinucleotide + Piperideine => 5-Aminopentanoate + proton + Nicotinamide adenine dinucleotide - reduced | cytosol | 1.5.1 | - | -
Lysine racemase | L-lysine <=> D-lysine | cytosol | - | SEEE8B1_RS33130 or SEEE8B1_RS24960 | -
D-2,6-Diaminohexanoic acid 5,6-aminomutase | D-lysine <=> 2,5-Diaminohexanoate | cytosol | - | WP_000045262.1 | -
4-hydroxy-tetrahydrodipicolinate synthase | L-Aspartate 4-semialdehyde + Pyruvate <=> 4-hydroxy-tetrahydrodipicolinate + Water + proton | cytosol | - | 930769.3.2892.peg | -
4-hydroxy-tetrahydrodipicolinate reductase | 4-hydroxy-tetrahydrodipicolinate + proton + Nicotinamide adenine dinucleotide - reduced <=> Water + Nicotinamide adenine dinucleotide + 2,3,4,5-Tetrahydrodipicolinate | cytosol | - | 930769.3.2973.peg | -
tetrahydrodipicolinate succinylase | Water + Succinyl-CoA + 2,3,4,5-Tetrahydrodipicolinate => Coenzyme A + N-Succinyl-2-L-amino-6-oxoheptanedioate | cytosol | 2.3.1.117 | 930769.3.3141.peg | -
N-acetyl-L,L-diaminopimelate deacetylase | Water + N6-Acetyl-LL-2,6-diaminoheptanedioate <=> LL-2,6-Diaminoheptanedioate + Acetate | cytosol | 3.5.1.47 | 930769.3.140_17.peg | -
diaminopimelate epimerase | LL-2,6-Diaminoheptanedioate <=> meso-2,6-Diaminoheptanedioate | cytosol | 5.1.1.7 | SEEE8B1_RS25135 or WP_001160671.1 | -
diaminopimelate decarboxylase | meso-2,6-Diaminoheptanedioate + proton => Carbon dioxide + L-lysine | cytosol | 4.1.1.20 | 930769.3.1891_21.peg or 930769.3.4791_21.peg | -
HMR 6975 | S-Adenosyl-L-methionine + Peptidyl-L-lysine => Protein N6-Methyl-L-Lysine + S-Adenosyl-L-homocysteine | cytosol | 2.1.1.43 | SEEE8B1_RS33685 | -
S-Adenosyl-L-Methionine:Cytochrome-C-L-Lysine N6-Methyltransferase | Protein N6-Methyl-L-Lysine + S-Adenosyl-L-methionine => Protein N6,N6-dimethyl-L-lysine + S-Adenosyl-L-homocysteine | cytosol | 2.1.1.43 | SEEE8B1_RS33685 | -
succinyl-diaminopimelate desuccinylase | Water + N-Succinyl-LL-2,6-diaminoheptanedioate => LL-2,6-Diaminoheptanedioate + Succinate | cytosol | 3.5.1.18 | 930769.3.2898.peg | -

Genes: WP_000972965.1, 930769.3.2973.peg, 930769.3.2892.peg, SEEE8B1_RS29240, WP_000799940.1, WP_001289141.1, WP_000412192.1, SEEE8B1_RS30560, WP_000045262.1, 930769.3.140_17.peg, 930769.3.1891_21.peg, 930769.3.4791_21.peg, SEEE8B1_RS25135, WP_001160671.1, SEEE8B1_RS33685, SEEE8B1_RS26345, WP_001278580.1, WP_000978691.1, SEEE8B1_RS27625, SEEE8B1_RS39255, SEEE8B1_RS33130, SEEE8B1_RS24960, 930769.3.2898.peg, 930769.3.957_8.peg, 930769.3.3141.peg

Subsystem: Lysine metabolism